1156433.12 (emmamglass/ProbioticsAndWomensHealth): Peptidoglycan biosynthesis
Organism: Streptococcus ilei
7 reactions and 9 genes.
The model file names no subsystems; reactions are grouped by the subsystem or pathway that their identifiers have in BiGG, VMH, KEGG or MetaCyc, so a group may be only a fragment of its pathway.
Identifiers like sig:N596_04825 are KEGG genes, often of other species, which seem to stand in for this genome's matching genes.

1. Udp-N-Acetylmuramoyl-L-Alanyl-D-Glutamate:L-Lysine Gamma-Ligase (Adp-Forming) (rxn02009_c), EC 6.3.2.7
   L-Lysine + ATP + UDP-N-acetylmuramoyl-L-alanyl-D-glutamate → UDP-N-acetylmuramoyl-L-alanyl-D-glutamyl-L-lysine + ADP + Phosphate + H+  (cytosol)
   Genes: sig:N596_04825

2. Udp-N-Acetylmuramoyl-L-Alanyl-D-Glutamyl-L-Lysine:Alanyl-D-Alanine Ligase (Adp-Forming) (rxn03140_c), EC 6.3.2.10
   UDP-N-acetylmuramoyl-L-alanyl-D-glutamyl-L-lysine + ATP + Ala-Ala ⇌ UDP-N-acetylmuramoyl-L-alanyl-D-glutamyl-L-lysyl-D-alanyl-D-alanine + ADP + Phosphate + H+  (cytosol)
   Genes: dsf:UWK_01734 or slac:SKTS_14590 or halk:CUU95_12670 or ski:D7D50_09765

3. Undecaprenyl-diphosphate phosphohydrolase (rxn03901_c), EC 3.6.1.27
   Bactoprenyl diphosphate + H2O → Undecaprenylphosphate + Phosphate + 2 H+  (cytosol)
   Genes: sig:N596_09185 or sig:N596_04925

4. Udpmurac(Oyl-L-Ala-D-Gamma-Glu-L-Lys-D-Ala-D-Ala):Undecaprenyl-Phosphate Phospho-N-Acetylmuramoyl-Pentapeptide-Transferase (rxn03903_c), EC 2.7.8.13
   UDPMurAc(oyl-L-Ala-D-gamma-Glu-L-Lys-D-Ala-D-Ala) + Undecaprenylphosphate ⇌ MurAc(oyl-L-Ala-D-gamma-Glu-L-Lys-D-Ala-D-Ala)-diphospho- undecaprenol + UMP  (cytosol)
   Genes: ski:D7D50_00645

5. Udp-N-Acetylmuramoyl-L-Alanyl-Gamma-D-Glutamyl-Meso-2,6-Diaminopimeloyl-D-Alanyl-D-Alanine:Undecaprenyl-Phosphate Phospho-N-Acetylmuramoyl-Pentapeptide-Transferase (rxn03904_c), EC 2.7.8.13
   Undecaprenylphosphate + UDP-N-acetylmuramoyl-L-alanyl-D-glutamyl-6-carboxy-L-lysyl-D-alanyl- D-alanine ⇌ UMP + Undecaprenyl-diphospho-N-acetylmuramoyl-L-alanyl-D-glutamyl-meso-2-6-diaminopimeloyl-D-alanyl-D-alanine  (cytosol)
   Genes: ski:D7D50_00645

6. Udp-N-Acetyl-D-Glucosamine:Undecaprenyl-Diphospho-N-Acetylmuramoyl-L-Alanyl-Gamma-D-Glutamyl-Meso-2,6-Diaminopimeloyl-D-Alanyl-D-Alanine 4-Beta-N-Acetylglucosaminlytransferase (rxn03408_c), EC 2.4.1.227
   Undecaprenyl-diphospho-N-acetylmuramoyl-L-alanyl-D-glutamyl-meso-2-6-diaminopimeloyl-D-alanyl-D-alanine + UDP-N-acetylglucosamine ⇌ Undecaprenyl-diphospho-N-acetylmuramoyl--N-acetylglucosamine-L-ala-D-glu-meso-2-6-diaminopimeloyl-D-ala-D-ala + UDP  (cytosol)
   Genes: sig:N596_00280

7. Udp-N-Acetyl-D-Glucosamine:N-Acetyl-Alpha-D-Muramyl(Oyl-L-Ala-Gamma-D-Glu-L-Lys-D-Ala-D-Ala)-Diphosphoundecaprenol 4-Beta-N-Acetylglucosaminlytransferase (rxn03933_c), EC 2.4.1.227
   MurAc(oyl-L-Ala-D-gamma-Glu-L-Lys-D-Ala-D-Ala)-diphospho- undecaprenol + UDP-N-acetylglucosamine ⇌ Undecaprenyl-diphospho-N-acetylmuramoyl-(N-acetylglucosamine)-L-alanyl-gamma-D-glutamyl-L-lysyl-D-alanyl-D-alanine + UDP  (cytosol)
   Genes: sig:N596_00280